AGORA2 Mycobacterium abscessus 4S 0116 S: Reactions with no subsystem
Organism: Mycobacterium abscessus 4S 0116 S
1 reaction.

- 0.0079397 10-Formyltetrahydrofolate + 0.0079397 2-Demethylmenaquinone 8 + 0.0079397 5-Methyltetrahydrofolate + 0.0079397 acyl carrier protein + 0.0018061 Peptidoglycan polymer (n subunits) + 0.0079397 Adenosylcobalamin + 0.0018061 Anteisoheptadecanoyllipoteichoic acid (n=24), linked, unsubstituted + 0.0018061 Anteisoheptadecanoyllipoteichoic acid (n=24), linked, N-acetyl-D-glucosamine + 0.0018061 Anteisoheptadecanoyllipoteichoic acid (n=24), linked, D-alanine substituted + 0.0018061 Anteisoheptadecanoyllipoteichoic acid (n=24), linked, glucose substituted + 0.26756 L-alanine + 0.0079397 S-Adenosyl-L-methionine + 0.1934 L-arginine + 0.14833 L-asparagine + 0.14833 L-aspartate + 41.2914 ATP + 0.0079397 calcium(2+) + 0.0079397 Chloride + 0.0085871 cardiolipin (tetraoctadecanoyl, n-C18:0) + 0.0085871 cardiolipin (14-methyl-hexadecanoyl, anteiso-C17) + 0.0085871 cardiolipin (15-methyl-hexadecanoyl, iso-C17) + 0.0079397 CoA + 0.0079397 Co2+ + 0.026124 CTP + 0.0079397 Cu2+ + 0.056954 L-cysteine + 0.0096193 dATP + 0.01725 dCTP + 0.01725 dGTP + DNA replication + 0.0096193 dTTP + 0.0079397 FAD + 0.0079397 Fe2+ + 0.0079397 Fe3+ + 0.261 L-glutamine + 0.261 L-glutamate + 0.40933 Glycine + 0.0018061 glycerol teichoic acid (n=45), linked, unsubstituted + 0.0018061 glycerol teichoic acid (n=45), linked, D-ala substituted + 0.0018061 glycerol teichoic acid (n=45), linked, glucose substituted + 0.0079397 Reduced glutathione + 0.042403 GTP + 41.257 H+ + 0.081948 L-histidine + 0.0018061 Isoheptadecanoyllipoteichoic acid (n=24), linked, unsubstituted + 0.0018061 Isoheptadecanoyllipoteichoic acid (n=24), linked, N-acetyl-D-glucosamine + 0.0018061 Isoheptadecanoyllipoteichoic acid (n=24), linked, D-alanine substituted + 0.0018061 Isoheptadecanoyllipoteichoic acid (n=24), linked, glucose substituted + 0.27043 L-isoleucine + 0.0079397 potassium + 0.34746 L-leucine + 0.3237 L-lysine + 0.1135 L-methionine + 0.0079397 magnesium + 0.0079397 Mn2+ + 0.0079397 Menaquinone 8 + 0.0079397 NAD+ + 0.0079397 NADP+ + 0.0085871 phosphatidylethanolamine (dioctadecanoyl, n-C18:0) + 0.0085871 Phosphatidylethanolamine (14-methyl-hexadecanoyl, anteiso-C17) + 0.0085871 Phosphatidylethanolamine (15-methyl-hexadecanoyl, iso-C17) + 0.0085871 Phosphatidylglycerol (dioctadecanoyl, n-C18:0) + 0.0085871 Phosphatidylglycerol (14-methyl-hexadecanoyl, anteiso-C17) + 0.0085871 Phosphatidylglycerol (15-methyl-hexadecanoyl, iso-C17) + 0.17619 L-phenylalanine + 0.0079397 Protoheme + 0.16103 L-proline + Protein biosynthesis + 0.0079397 Putrescine + 0.0079397 Pyridoxal 5-phosphate + 0.0079397 Ubiquinone-8 + 0.0079397 Riboflavin + RNA transcription + 0.21675 L-serine + 0.0079397 Siroheme + 0.0079397 sulfate + 0.0079397 Spermidine + 0.0018061 Stearoyllipoteichoic acid (n=24), linked, unsubstituted + 0.0018061 Stearoyllipoteichoic acid (n=24), linked, N-acetyl-D-glucosamine + 0.0018061 Stearoyllipoteichoic acid (n=24), linked, D-alanine substituted + 0.0018061 Stearoyllipoteichoic acid (n=24), linked, glucose substituted + 0.0018061 minor teichoic acid (acetylgalactosamine glucose phosphate, n=30) + 0.0079397 5,6,7,8-Tetrahydrofolate + 0.0079397 Thiamine diphosphate + 0.18684 L-threonine + 0.054496 L-tryptophan + 0.11104 L-tyrosine + 0.0018061 Undecaprenyl diphosphate + 0.028225 UTP + 0.30772 L-valine + 0.0079397 Zinc -> 0.0072242 Peptidoglycan polymer (n-1 subunits) + 41.257 ADP + 0.0079397 apoprotein + Produced biomass + 0.0079397 Cobinamide + 0.0079397 5,6-Dimethylbenzimidazole + 45.354 H2O + 41.2491 phosphate + 0.18488 Diphosphate in the cytoplasm. bio1, no gene assigned.